One subsystem of EMBL GEMs Clostridioides difficile 630, a genome-scale metabolic model of Clostridioides difficile 630: 11 reactions and 8 genes.
The model file names no subsystems; reactions are grouped by the subsystem or pathway that their identifiers have in BiGG, VMH, KEGG or MetaCyc, so a group may be only a fragment of its pathway.

1. Acetylornithine deacetylase, EC 3.5.1.14, 3.5.1.16
   N2-Acetyl-L-ornithine + H2O → Acetate + L Ornithine  (cytosol)
   Genes: YP_001088598.1

2. N6 acetyl LL 2 6 diaminoheptanedioate amidohydrolase
   H2O + N6 Acetyl LL 2 6 diaminopimelate ⇌ LL-2,6-Diaminoheptanedioate + Acetate  (cytosol)
   Genes: YP_001089738.1

3. Ornithine transaminase, EC 2.6.1.13
   2-Oxoglutarate + L Ornithine → L-Glutamate + L-Glutamate 5-semialdehyde  (cytosol)

4. Acetyl L L diaminopimelate aminotransferase
   L-Glutamate + N Acetyl L 2 amino 6 oxopimelate → 2-Oxoglutarate + N6 Acetyl LL 2 6 diaminopimelate  (cytosol)

5. Histidinol phosphate transaminase, EC 2.6.1.9
   L-Glutamate + 3-(Imidazol-4-yl)-2-oxopropyl phosphate → 2-Oxoglutarate + H+ + L-Histidinol phosphate  (cytosol)
   Genes: YP_001088052.1 or YP_001088714.1

6. Tetrahydrodipicolinate acetyltransferase, EC 2.3.1.-, 2.3.1.89
   Acetyl-CoA + H2O + 2,3,4,5-Tetrahydrodipicolinate → CoA + N Acetyl L 2 amino 6 oxopimelate  (cytosol)
   Genes: YP_001089744.1

7. D alanyl aminopeptidase, EC 3.4.13.22
   D-Alanyl-D-alanine + H2O → 2 D-Alanine  (extracellular space)
   Genes: YP_001087895.1

8. Phosphoribosyl AMP cyclohydrolase, EC 3.5.4.19
   H+ + H2O + 1-(5-Phosphoribosyl)-AMP → 1-(5-Phosphoribosyl)-5-[(5-phosphoribosylamino)methylideneamino]imidazole-4-carboxamide  (cytosol)
   Genes: YP_001088055.1

9. O succinylhomoserine lyase  methanethiol, EC 4.2.99.9
   O-Succinyl-L-homoserine + Methanethiol → H+ + L-Methionine + Succinate  (cytosol)

10. L methionine S oxide reductase  H2O2
   Hydrogen peroxide + L-Methionine → H2O + L Methionine S oxide  (cytosol)
   Genes: YP_001088679.1

11. L methionine S oxide reductase  trdrd, EC 1.8.4.13, 1.8.4.14
   Reduced thioredoxin + L Methionine S oxide → H2O + L-Methionine + Oxidized thioredoxin  (cytosol)
   Genes: YP_001088679.1

Genes: YP_001088598.1, YP_001089738.1, YP_001089744.1, YP_001087895.1, YP_001088052.1, YP_001088714.1, YP_001088679.1, YP_001088055.1

Subsystem: Amino acids and related molecules